De Novo Triacylglycerol Biosynthesis TG(18:1(11Z)/18:4(6Z,9Z,12Z,15Z)/22:0) (SMP0074963, PW075979)

Organism: Bos taurus
Category: Metabolic

Summary
A triglyceride (TG, triacylglycerol, TAG, or triacylglyceride) is an ester derived from glycerol and three fatty acids. Triglycerides are the main constituents of body fat in humans and other animals, as well as vegetable fat. They are also present in the blood to enable the bidirectional transference of adipose fat and blood glucose from the liver, and are a major component of human skin oils (Wikipedia). De novo biosynthesis of triglycerides is also known as the phosphatidic acid pathway, and it is mainly associated with the liver and adipose tissue. All membrane-localized enzymes are coloured dark green in the image. First, dihydroxyacetone phosphate (or glycerone phosphate) from glycolysis is used by the cytosolic enzyme glycerol-3-phosphate dehydrogenase [NAD(+)] to synthesize sn-glycerol 3-phosphate. Second, the mitochondrial outer membrane enzyme glycerol-3-phosphate acyltransferase esterifies an acyl-group to the sn-1 position of sn-glycerol 3-phosphate to form 1-acyl-sn-glycerol 3-phosphate (lysophosphatidic acid or LPA). The next three steps are localized to the endoplasmic reticulum membrane. The enzyme 1-acyl-sn-glycerol-3-phosphate acyltransferase converts LPA into phosphatidic acid (1,2-diacyl-sn-glycerol 3-phosphate) by esterifying an acyl-group to the sn-2 position of the glycerol backbone. Next, magnesium-dependent phosphatidate phosphatase catalyzes the conversion of phosphatidic acid into diacylglycerol. Last, the enzyme diacylglycerol O-acyltransferase synthesizes triacylglycerol from diacylglycerol and a fatty acyl-CoA.

Reactions
1. NADH + Dihydroxyacetone phosphate + Hydrogen Ion => NAD + Glycerol 3-phosphate; enzyme: Glycerol-3-phosphate dehydrogenase [NAD(+)], cytoplasmic (GPD1)
2. Glycerol 3-phosphate + cis-Vaccenoyl-CoA => Coenzyme A + LPA(18:1(11Z)/0:0); enzyme: Dihydroxyacetone phosphate acyltransferase (GNPAT)
3. Transport: LPA(18:1(11Z)/0:0) [Mitochondrial Outer Membrane] => LPA(18:1(11Z)/0:0) [Endoplasmic Reticulum Membrane]
4. Stearidonoyl-CoA + LPA(18:1(11Z)/0:0) => Coenzyme A + PA(18:1(11Z)/18:4(6Z,9Z,12Z,15Z)); enzyme: 1-acyl-sn-glycerol-3-phosphate acyltransferase alpha (AGPAT1)
5. Water + PA(18:1(11Z)/18:4(6Z,9Z,12Z,15Z)) => DG(18:1(11Z)/18:4(6Z,9Z,12Z,15Z)/0:0) + Phosphate; enzyme: Lipin 1 (LPIN1)
6. DG(18:1(11Z)/18:4(6Z,9Z,12Z,15Z)/0:0) + Docosanoyl-CoA => Coenzyme A + TG(18:1(11Z)/18:4(6Z,9Z,12Z,15Z)/22:0); enzyme: Diacylglycerol O-acyltransferase 1 (DGAT1)

Linked pathways
Glycolysis via Dihydroxyacetone phosphate

Proteins
Glycerol-3-phosphate dehydrogenase [NAD(+)], cytoplasmic (GPD1, Q5EA88); Dihydroxyacetone phosphate acyltransferase (GNPAT, A4IF87); Lipin 1 (LPIN1, E1BPE8); Diacylglycerol O-acyltransferase 1 (DGAT1, Q8MK44); 1-acyl-sn-glycerol-3-phosphate acyltransferase alpha (AGPAT1, Q95JH2)

Metabolites
Coenzyme A; DG(18:1(11Z)/18:4(6Z,9Z,12Z,15Z)/0:0); Dihydroxyacetone phosphate; Docosanoyl-CoA; Glycerol 3-phosphate; Hydrogen Ion; LPA(18:1(11Z)/0:0); NAD; NADH; PA(18:1(11Z)/18:4(6Z,9Z,12Z,15Z)); Phosphate; Stearidonoyl-CoA; TG(18:1(11Z)/18:4(6Z,9Z,12Z,15Z)/22:0); Water; cis-Vaccenoyl-CoA